One subsystem of KBase model GCF_000092385.1, a genome-scale metabolic model of Streptomyces bingchenggensis BCW-1: 4 reactions and 23 genes.
The model file names no subsystems; reactions are grouped by the subsystem or pathway that their identifiers have in BiGG, VMH, KEGG or MetaCyc, so a group may be only a fragment of its pathway.

1. 6-Amino-2-oxohexanoate cyclation
   2-Oxo-6-aminocaproate → H2O + H+ + delta1-Piperideine-2-carboxylate  (cytosol)
   KEGG R04175

2. Butanoyl-CoA:(acceptor) 2,3-oxidoreductase, EC 1.3.1.44, 1.3.8.1
   NADH + H+ + Crotonyl-CoA → NAD + Butyryl-CoA  (cytosol)
   Genes: (SBI_RS08215 and SBI_RS48340 and SBI_RS00785) or (SBI_RS22115 and SBI_RS30970 and SBI_RS23890 and SBI_RS47440 and SBI_RS42555 and SBI_RS37905 and SBI_RS42600 and SBI_RS48390 and SBI_RS34060 and SBI_RS03650 and SBI_RS11135 and SBI_RS10675 and SBI_RS08330 and SBI_RS04550 and SBI_RS04170 and SBI_RS42575 and SBI_RS16695)
   KEGG R01171

3. L-Lysine:oxygen 2-oxidoreductase (decarboxylating), EC 1.13.12.2
   O2 + L-Lysine → H2O + CO2 + 5-Aminopentanamide  (cytosol)
   Genes: SBI_RS11315 and SBI_RS01825
   KEGG R00449

4. 5-Aminopentanamide amidohydrolase, EC 3.5.1.30
   H2O + 5-Aminopentanamide → NH3 + 5-Aminopentanoate  (cytosol)
   Genes: SBI_RS11320
   KEGG R02273

Genes: SBI_RS08215, SBI_RS48340, SBI_RS00785, SBI_RS22115, SBI_RS30970, SBI_RS23890, SBI_RS47440, SBI_RS42555, SBI_RS37905, SBI_RS42600, SBI_RS48390, SBI_RS34060, SBI_RS03650, SBI_RS11135, SBI_RS10675, SBI_RS08330, SBI_RS04550, SBI_RS04170, SBI_RS42575, SBI_RS16695, SBI_RS11315, SBI_RS01825, SBI_RS11320

Subsystem: Lysine degradation